862515.4 (emmamglass/ProbioticsAndWomensHealth): Carotenoid biosynthesis
Organism: Hoylesella marshii DSM 16973 = JCM 13450
5 reactions and 1 gene.
The model file names no subsystems; reactions are grouped by the subsystem or pathway that their identifiers have in BiGG, VMH, KEGG or MetaCyc, so a group may be only a fragment of its pathway.
Identifiers like mtw:CQW49_13335 are KEGG genes, often of other species, which seem to stand in for this genome's matching genes.

1. S-Adenosyl-L-Methionine:Demethylspheroidene O-Methyltransferase (rxn07352_c), EC 2.1.1.-, 2.1.1.210
   3,4-Dehydrorhodopin + S-Adenosyl-L-methionine <=> Anhydrorhodovibrin + S-Adenosyl-homocysteine + H+  (cytosol)
   Genes: mtw:CQW49_13335

2. S-Adenosyl-L-Methionine:Demethylspheroidene O-Methyltransferase (rxn07355_c), EC 2.1.1.-, 2.1.1.210
   Hydroxyspirilloxanthin + S-Adenosyl-L-methionine <=> Spirilloxanthin + S-Adenosyl-homocysteine + H+  (cytosol)
   Genes: mtw:CQW49_13335

3. S-Adenosyl-L-Methionine:Demethylspheroidene O-Methyltransferase (rxn07358_c), EC 2.1.1.210
   Rhodopin + S-Adenosyl-L-methionine <=> 3,4-Dihydroanhydrorhodovibrin + S-Adenosyl-homocysteine + H+  (cytosol)
   Genes: mtw:CQW49_13335

4. S-Adenosyl-L-Methionine:Demethylspheroidene O-Methyltransferase (rxn07360_c), EC 2.1.1.210
   3',4'-Dihydrorhodovibrin + S-Adenosyl-L-methionine <=> 3,4,3',4'-Tetrahydrospirilloxanthin + S-Adenosyl-homocysteine + H+  (cytosol)
   Genes: mtw:CQW49_13335

5. S-Adenosyl-L-Methionine:Demethylspheroidene O-Methyltransferase (rxn07366_c), EC 2.1.1.210
   Demethylspheroidene + S-Adenosyl-L-methionine <=> Spheroidene + S-Adenosyl-homocysteine + H+  (cytosol)
   Genes: mtw:CQW49_13335